One subsystem of Path2Models BMID000000142406, a genome-scale metabolic model of Escherichia coli (strain ATCC 33849 / DSM 4235 / NCIB 12045 / K12 / DH1): 6 reactions and 4 genes.
The model assigns no subsystems; reactions are grouped by the KEGG pathway of their KEGG reaction, so a group may be only a fragment of its pathway. Arrows are two-way because the pipeline did not curate directions.

1. R07771, EC 2.7.7.63
   AMP + a [lipoyl-carrier protein] N6-lipoyl-L-lysine <-> lipoyl-AMP(1-) + apoprotein  (intracellular)
   Genes: EcDH1_3612

2. ATP:lipoate adenylyltransferase, EC 2.7.7.63
   H(+) + lipoate + ATP <-> diphosphate(3-) + lipoyl-AMP(1-)  (intracellular)
   Genes: EcDH1_3612 or MetaCyc_GJMW_3690_MONOMER

3. lipoyl-[acp]:protein N6-lipoyltransferase, EC 2.3.1.181
   holo-[acyl-carrier protein] + a [lipoyl-carrier protein] N6-lipoyl-L-lysine <-> Lipoyl-[acp] + apoprotein  (intracellular)
   Genes: EcDH1_2996

4. octanoyl-[acp]:sulfur sulfurtransferase, EC 2.8.1.8
   2 5'-deoxyadenosine + 2 L-methionine zwitterion + Lipoyl-[acp] <-> 2 S-adenosyl-L-methionine + 2 a sulfur acceptor + octanoyl-[acyl-carrier protein]  (intracellular)
   Genes: EcDH1_2998

5. protein N6-(octanoyl)lysine:sulfur sulfurtransferase, EC 2.8.1.8
   2 5'-deoxyadenosine + 2 L-methionine zwitterion + a [lipoyl-carrier protein] N6-lipoyl-L-lysine <-> 2 S-adenosyl-L-methionine + Protein N6-(octanoyl)lysine + 2 a sulfur acceptor  (intracellular)
   Genes: EcDH1_2998

6. octanoyl-[acp]:protein N6-octanoyltransferase, EC 2.3.1.181
   apoprotein + octanoyl-[acyl-carrier protein] <-> Protein N6-(octanoyl)lysine + holo-[acyl-carrier protein]  (intracellular)
   Genes: EcDH1_2996

Subsystem: Lipoic acid metabolism